One subsystem of AGORA2 Streptococcus pneumoniae GA14798, a genome-scale metabolic model of Streptococcus pneumoniae GA14798, version 2.01: 11 reactions and 9 genes.

1. 3,4-Dihydroxy-2-butanone-4-phosphate synthase, EC 4.1.99.12
   D-ribulose 5-phosphate(2-) → 3,4-dihydroxy-2-butanone 4-phosphate + Formate + H+  (cytosol)
   Genes: 760778.3.160_6.peg

2. riboflavin synthase, EC 2.5.1.9
   4-(1-D-Ribitylamino)-5-aminouracil + 3,4-dihydroxy-2-butanone 4-phosphate → 6,7-Dimethyl-8-(1-D-ribityl)lumazine + 2 H2O + phosphate  (cytosol)
   Genes: 760778.3.159_8.peg

3. riboflavin synthase, EC 2.5.1.9
   2 6,7-Dimethyl-8-(1-D-ribityl)lumazine → 4-(1-D-Ribitylamino)-5-aminouracil + Riboflavin  (cytosol)
   Genes: 760778.3.161_10.peg

4. Riboflavin Kinase, EC 2.7.1.26
   ATP + Riboflavin → ADP + FMN + H+  (cytosol)
   Genes: 760778.3.980_17_19.peg

5. FMN Adenylyltransferase, EC 2.7.7.2
   ATP + FMN + H+ → FAD + Diphosphate  (cytosol)
   Genes: 760778.3.980_17_19.peg

6. diaminohydroxyphosphoribosylaminopryrimidine deaminase (25drapp), EC 3.5.4.26
   2,5-Diamino-6-(ribosylamino)-4-(3H)-pyrimidinone 5-phosphate + H2O + H+ → 5-Amino-6-(5-phosphoribosylamino)uracil + Ammonium  (cytosol)
   Genes: 760778.3.162_2_5.peg

7. 5-amino-6-(5-phosphoribosylamino)uracil reductase, EC 1.1.1.193
   5-Amino-6-(5-phosphoribosylamino)uracil + H+ + NADPH → 5-Amino-6-(5-phosphoribitylamino)uracil + NADP+  (cytosol)
   Genes: 760778.3.162_2_5.peg

8. Ferroxidase, EC 1.16.3.1
   4 Fe2+ + 4 H+ + O2 → 4 Fe3+ + 2 H2O  (cytosol)
   Genes: SPAR37_RS10415

9. GTP cyclohydrolase II, EC 3.5.4.25
   GTP + 3 H2O → 2,5-Diamino-6-hydroxy-4-(5-phosphoribosylamino)-pyrimidine + Formate + 2 H+ + Diphosphate  (cytosol)
   Genes: 760778.3.160_6.peg

10. diaminohydroxyphosphoribosylaminopyrimidine deaminase, EC 3.5.4.26
   2,5-Diamino-6-hydroxy-4-(5-phosphoribosylamino)-pyrimidine + H2O + H+ → 5-Amino-6-(5-phosphoribosylamino)uracil + Ammonium  (cytosol)
   Genes: SPAR37_RS04170 and SPAR37_RS04170

11. GTP diphosphokinase, EC 2.7.6.5
   ATP + GTP → AMP + Guanosine 3-diphosphate 5-triphosphate + H+  (cytosol)
   Genes: SPAR37_RS10740 or SPAR37_RS07960

Genes: 760778.3.162_2_5.peg, 760778.3.160_6.peg, SPAR37_RS04170, SPAR37_RS10415, 760778.3.980_17_19.peg, SPAR37_RS10740, SPAR37_RS07960, 760778.3.159_8.peg, 760778.3.161_10.peg

Subsystem: Vitamin B2 metabolism